One subsystem of bin45.mdl (vicru93/Community-scale-metabolic-modelling-in-AD), a genome-scale metabolic model of an organism or community that the file does not name: 14 reactions and 16 genes.
The model file names no subsystems; reactions are grouped by the subsystem or pathway that their identifiers have in BiGG, VMH, KEGG or MetaCyc, so a group may be only a fragment of its pathway.

1. L-Proline:NADP+ 5-oxidoreductase, EC 1.5.1.2
   NADP + L-Proline <-> NADPH + 2 H+ + 1-Pyrroline-5-carboxylate  (cytosol)
   Genes: bin45_IDBA_re-assembly_contigs.fa_assembly.RAST.CDS.1376_mRNA and bin45_IDBA_re-assembly_contigs.fa_assembly.RAST.CDS.1376

2. L-Proline:NAD+ 5-oxidoreductase, EC 1.5.1.2
   NAD + L-Proline <-> NADH + 2 H+ + 1-Pyrroline-5-carboxylate  (cytosol)
   Genes: bin45_IDBA_re-assembly_contigs.fa_assembly.RAST.CDS.1376_mRNA and bin45_IDBA_re-assembly_contigs.fa_assembly.RAST.CDS.1376

3. N2-Acetyl-L-ornithine amidohydrolase, EC 3.5.1.16, 3.5.1.14
   H2O + N-Acetylornithine <-> Acetate + Ornithine  (cytosol)
   Genes: bin45_IDBA_re-assembly_contigs.fa_assembly.RAST.CDS.423 and bin45_IDBA_re-assembly_contigs.fa_assembly.RAST.CDS.423_mRNA

4. N-acetyl-L-citrulline amidohydrolase, EC 3.5.1.16
   H2O + N-Acetyl-L-citrulline <-> Acetate + Citrulline  (cytosol)
   Genes: bin45_IDBA_re-assembly_contigs.fa_assembly.RAST.CDS.423 and bin45_IDBA_re-assembly_contigs.fa_assembly.RAST.CDS.423_mRNA

5. L-Ornithine:2-oxo-acid aminotransferase, EC 2.6.1.13
   2-Oxoglutarate + Ornithine <-> L-Glutamate + L-Glutamate5-semialdehyde  (cytosol)
   Genes: bin45_IDBA_re-assembly_contigs.fa_assembly.RAST.CDS.416_mRNA and bin45_IDBA_re-assembly_contigs.fa_assembly.RAST.CDS.416

6. Acetyl-CoA:L-glutamate N-acetyltransferase, EC 2.3.1.1
   Acetyl-CoA + L-Glutamate -> CoA + H+ + N-Acetyl-L-glutamate  (cytosol)
   Genes: bin45_IDBA_re-assembly_contigs.fa_assembly.RAST.CDS.1918_mRNA and bin45_IDBA_re-assembly_contigs.fa_assembly.RAST.CDS.1918

7. ATP:L-glutamate 5-phosphotransferase, EC 2.7.2.11
   ATP + L-Glutamate -> L-Glutamyl 5-phosphate + ADP  (cytosol)

8. L-glutamate-5-semialdehyde:NADP+ 5-oxidoreductase (phosphorylating), EC 1.2.1.41
   NADPH + H+ + L-Glutamyl 5-phosphate -> NADP + Phosphate + L-Glutamate5-semialdehyde  (cytosol)

9. L-glutamate 5-semialdehyde dehydratase (spontaneous)
   L-Glutamate5-semialdehyde -> H2O + H+ + 1-Pyrroline-5-carboxylate  (cytosol)

10. Carbamoyl-phosphate:L-ornithine carbamoyltransferase, EC 2.1.3.3
   Ornithine + Carbamoylphosphate -> Phosphate + H+ + Citrulline  (cytosol)
   Genes: bin45_IDBA_re-assembly_contigs.fa_assembly.RAST.CDS.1832_mRNA and bin45_IDBA_re-assembly_contigs.fa_assembly.RAST.CDS.417_mRNA and bin45_IDBA_re-assembly_contigs.fa_assembly.RAST.CDS.1343 and bin45_IDBA_re-assembly_contigs.fa_assembly.RAST.CDS.1343_mRNA and bin45_IDBA_re-assembly_contigs.fa_assembly.RAST.CDS.417 and bin45_IDBA_re-assembly_contigs.fa_assembly.RAST.CDS.1832

11. L-ornithine carboxy-lyase (putrescine-forming), EC 4.1.1.17
   Ornithine + H+ -> CO2 + Putrescine  (cytosol)

12. 4-Aminobutyraldehyde:NAD+ oxidoreductase, EC 1.2.1.3
   H2O + NADP + 4-Aminobutanal -> NADPH + 2 H+ + GABA  (cytosol)
   Genes: bin45_IDBA_re-assembly_contigs.fa_assembly.RAST.CDS.1009_mRNA and bin45_IDBA_re-assembly_contigs.fa_assembly.RAST.CDS.1009

13. 4-aminobutanal:NAD+ 1-oxidoreductase, EC 1.2.1.-, 1.2.1.3, 1.2.1.19
   H2O + NAD + 4-Aminobutanal -> NADH + 2 H+ + GABA  (cytosol)
   Genes: bin45_IDBA_re-assembly_contigs.fa_assembly.RAST.CDS.1009_mRNA and bin45_IDBA_re-assembly_contigs.fa_assembly.RAST.CDS.1009

14. rxn05129
   Phosphocreatine -> Phosphate + Creatinine  (cytosol)

Subsystem: Arginine and proline metabolism